Pathway: Folate transport and metabolism - Amycolatopsis sp. EV170708-02-1
KEGG pathway amye04981
Organism: Amycolatopsis sp. EV170708-02-1 (Prokaryotes > Bacteria > Actinomycetota > Amycolatopsis)
Projected from a reference pathway through KEGG orthologs, so not all of it need apply to this organism.
Class: Organismal Systems > Digestive system

Genes
MJQ72_14325: 5-formyltetrahydrofolate cyclo-ligase [K01934; EC 6.3.3.2]
MJQ72_11855: serine hydroxymethyltransferase [K00600; EC 2.1.2.1]
MJQ72_29645: serine hydroxymethyltransferase [K00600; EC 2.1.2.1]
metH (MJQ72_28655): (GenBank) methionine synthase [K00548; EC 2.1.1.13]
